A KEGG organism pathway
Organism: Erwinia sp. LJJL01 (Prokaryotes > Bacteria > Enterobacteria > Erwinia)
Derived from the reference map by orthology, which does not show that the pathway is active here.
Only part of this genome's gene assignments is listed here.

## Reactions
Enzyme N6-(dihydrolipoyl)lysine => Enzyme N6-(lipoyl)lysine. Enzyme N6-(dihydrolipoyl)lysine + NAD+ <=> Enzyme N6-(lipoyl)lysine + NADH + H+ (R07618, EC 1.8.1.4). Catalysed by dihydrolipoyl dehydrogenase: lpdA (ACLI4M_13955).
2-Methylbut-2-enoyl-CoA => (2S,3S)-3-Hydroxy-2-methylbutanoyl-CoA. (2S,3S)-3-Hydroxy-2-methylbutanoyl-CoA <=> 2-Methylbut-2-enoyl-CoA + H2O (R04204, EC 4.2.1.17). Catalysed by 3-hydroxyacyl-CoA dehydrogenase / enoyl-CoA hydratase / 3-hydroxybutyryl-CoA epimerase / enoyl-CoA isomerase: fadB (ACLI4M_10845).
(2S,3S)-3-Hydroxy-2-methylbutanoyl-CoA <=> 2-Methylacetoacetyl-CoA. (2S,3S)-3-Hydroxy-2-methylbutanoyl-CoA + NAD+ <=> 2-Methylacetoacetyl-CoA + NADH + H+ (R04203, EC 1.1.1.35). Catalysed by 3-hydroxyacyl-CoA dehydrogenase / enoyl-CoA hydratase / 3-hydroxybutyryl-CoA epimerase / enoyl-CoA isomerase: fadB.
2-Methylacetoacetyl-CoA => Propanoyl-CoA + Acetyl-CoA. Propanoyl-CoA + Acetyl-CoA <=> CoA + 2-Methylacetoacetyl-CoA (R00927, EC 2.3.1.16). Catalysed by acetyl-CoA acyltransferase: fadI (ACLI4M_02630), fadA (ACLI4M_10840).
Acetyl-CoA <=> Acetoacetyl-CoA. 2 Acetyl-CoA <=> CoA + Acetoacetyl-CoA (R00238, EC 2.3.1.16). Catalysed by acetyl-CoA acyltransferase: fadI, fadA.
2-Methylprop-2-enoyl-CoA => (S)-3-Hydroxyisobutyryl-CoA. 2-Methylprop-2-enoyl-CoA + H2O <=> (S)-3-Hydroxyisobutyryl-CoA (R04224, EC 4.2.1.17). Catalysed by 3-hydroxyacyl-CoA dehydrogenase / enoyl-CoA hydratase / 3-hydroxybutyryl-CoA epimerase / enoyl-CoA isomerase: fadB.
3-Methylcrotonyl-CoA <=> 3-Hydroxyisovaleryl-CoA. 3-Hydroxyisovaleryl-CoA <=> 3-Methylcrotonyl-CoA + H2O (R04137, EC 4.2.1.17). Catalysed by 3-hydroxyacyl-CoA dehydrogenase / enoyl-CoA hydratase / 3-hydroxybutyryl-CoA epimerase / enoyl-CoA isomerase: fadB.

This pathway is Valine, leucine and isoleucine degradation - Erwinia sp. LJJL01.
KEGG pathway erwl00280
Class: Metabolism > Amino acid metabolism
